One subsystem of Lactobacillus oris F0423 (Tjmoutinho/Lactobacillus), a genome-scale metabolic model of Limosilactobacillus oris F0423: 9 reactions and 3 genes.
The model file names no subsystems; reactions are grouped by the subsystem or pathway that their identifiers have in BiGG, VMH, KEGG or MetaCyc, so a group may be only a fragment of its pathway.

- 2-Oxoglutarate + L-Tyrosine <=> L-Glutamate + p-hydroxyphenylpyruvate in the cytosol. L-Tyrosine:2-oxoglutarate aminotransferase (EC 2.6.1.1, 2.6.1.5, 2.6.1.57), encoded by 944562_._4_._peg_._1177.
- ATP + CoA + Succinylbenzoate => PPi + AMP + H+ + Succinylbenzoyl-CoA in the cytosol. O-Succinylbenzoate:CoA ligase (AMP-forming) (EC 6.2.1.26), encoded by 944562_._4_._peg_._494.
- H+ + Succinylbenzoyl-CoA => H2O + 1,4-Dihydroxy-2-naphthoyl-CoA in the cytosol. 4-(2-carboxyphenyl)-4-oxobutanoyl-CoA dehydratase (cyclizing) (EC 4.1.3.36), encoded by 944562_._4_._peg_._495.
- 4-Hydroxybenzoate + Farnesylfarnesylgeraniol => PPi + H+ + 3-Octaprenyl-4-hydroxybenzoate in the cytosol. all-trans-octaprenyl-diphosphate:4-hydroxybenzoate 3-octaprenyltransferase (EC 2.5.1.-, 2.5.1.39), no gene assigned.
- H+ + 3-Octaprenyl-4-hydroxybenzoate => CO2 + 2-Octaprenylphenol in the cytosol. 3-octaprenyl-4-hydroxybenzoate carboxy-lyase (EC 4.1.1.-), no gene assigned.
- S-Adenosyl-L-methionine + 2-Octaprenyl-6-hydroxyphenol => S-Adenosyl-homocysteine + H+ + 2-Octaprenyl-6-methoxyphenol in the cytosol. S-adenosyl-L-methionine:3-(all-trans-octaprenyl)benzene-1,2-diol 2-O-methyltransferase (EC 2.1.1.222), no gene assigned.
- S-Adenosyl-L-methionine + 2-Octaprenyl-6-methoxy-1,4-benzoquinone => S-Adenosyl-homocysteine + H+ + 2-Octaprenyl-3-methyl-6-methoxy-1,4-benzoquinone in the cytosol. rxn03397_c (EC 2.1.1.201), no gene assigned.
- NADPH + O2 + H+ + 2-Octaprenyl-3-methyl-6-methoxy-1,4-benzoquinone => H2O + NADP + 2-Octaprenyl-3-methyl-5-hydroxy-6-methoxy-1,4-benzoquinone in the cytosol. 2-Octaprenyl-3-methyl-6-methoxy-1,4-benzoquinone ,NADPH2:oxygen oxidoreductase (EC 1.14.13.-), no gene assigned.
- S-Adenosyl-L-methionine + 2-Octaprenyl-3-methyl-5-hydroxy-6-methoxy-1,4-benzoquinone => S-Adenosyl-homocysteine + H+ + Ubiquinone-8 in the cytosol. 3-demethylubiquinone-9 3-o-methyltransferase (EC 2.1.1.64), no gene assigned.

Genes: 944562_._4_._peg_._1177, 944562_._4_._peg_._495, 944562_._4_._peg_._494

Subsystem: Ubiquinone and other terpenoid-quinone biosynthesis